matlab (LabFisUFV/lista-GEM): Reactions with no subsystem (part 2 of 6)
Organism: an organism or community that the file does not name
808 reactions and 203 genes.

145. diacylglycerol acyltransferase (1-18:0, 2-18:1, 3-18:0), lipid particle
   stearoyl-CoA + diglyceride (1-18:0, 2-18:1) => coenzyme A + triglyceride (1-18:0, 2-18:1, 3-18:0)  (lipid particle)
   Genes: RHTO_01962

146. TAG lipase (1-18:0, 2-18:1, 3-18:0), lipid particle
   triglyceride (1-18:0, 2-18:1, 3-18:0) + H2O => H+ + stearate + diglyceride (1-18:0, 2-18:1)  (lipid particle)
   Genes: RHTO_00361

147. DAG lipase (1-18:0, 2-18:1), lipid particle
   diglyceride (1-18:0, 2-18:1) + H2O => H+ + oleate + 1-monoglyceride (18:0)  (lipid particle)
   Genes: RHTO_00361

148. MAG lipase (1-18:0:0), lipid particle
   H2O + 1-monoglyceride (18:0) => H+ + palmitate + glycerol  (lipid particle)
   Genes: RHTO_03511

149. diacylglycerol acyltransferase (1-18:0, 2-18:1, 3-16:0), lipid particle
   palmitoyl-CoA + diglyceride (1-18:0, 2-18:1) => coenzyme A + triglyceride (1-18:0, 2-18:1, 3-16:0)  (lipid particle)
   Genes: RHTO_01962

150. TAG lipase (1-18:0, 2-18:1, 3-16:0), lipid particle
   triglyceride (1-18:0, 2-18:1, 3-16:0) + H2O => H+ + palmitate + diglyceride (1-18:0, 2-18:1)  (lipid particle)
   Genes: RHTO_00361

151. diacylglycerol acyltransferase (1-18:0, 2-18:1, 3-18:1), lipid particle
   oleoyl-CoA + diglyceride (1-18:0, 2-18:1) => coenzyme A + triglyceride (1-18:0, 2-18:1, 3-18:1)  (lipid particle)
   Genes: RHTO_01962

152. TAG lipase (1-18:0, 2-18:1, 3-18:1), lipid particle
   triglyceride (1-18:0, 2-18:1, 3-18:1) + H2O => H+ + oleate + diglyceride (1-18:0, 2-18:1)  (lipid particle)
   Genes: RHTO_00361

153. diacylglycerol acyltransferase (1-18:0, 2-18:1, 3-16:1), lipid particle
   diglyceride (1-18:0, 2-18:1) + palmitoleoyl-CoA => coenzyme A + triglyceride (1-18:0, 2-18:1, 3-16:1)  (lipid particle)
   Genes: RHTO_01962

154. TAG lipase (1-18:0, 2-18:1, 3-16:1), lipid particle
   H2O + triglyceride (1-18:0, 2-18:1, 3-16:1) => H+ + palmitoleate + diglyceride (1-18:0, 2-18:1)  (lipid particle)
   Genes: RHTO_00361

155. diacylglycerol acyltransferase (1-18:0, 2-18:2, 3-18:0), lipid particle
   diglyceride (1-18:0, 2-18:2) + stearoyl-CoA => triglyceride (1-18:0, 2-18:2, 3-18:0) + coenzyme A  (lipid particle)
   Genes: RHTO_01962

156. TAG lipase (1-18:0, 2-18:2, 3-18:0), lipid particle
   triglyceride (1-18:0, 2-18:2, 3-18:0) + H2O => diglyceride (1-18:0, 2-18:2) + H+ + stearate  (lipid particle)
   Genes: RHTO_00361

157. DAG lipase (1-18:0, 2-18:2), lipid particle
   diglyceride (1-18:0, 2-18:2) + H2O => linoleate + H+ + 1-monoglyceride (18:0)  (lipid particle)
   Genes: RHTO_00361

158. diacylglycerol acyltransferase (1-18:0, 2-18:2, 3-16:0), lipid particle
   diglyceride (1-18:0, 2-18:2) + palmitoyl-CoA => triglyceride (1-18:0, 2-18:2, 3-16:0) + coenzyme A  (lipid particle)
   Genes: RHTO_01962

159. TAG lipase (1-18:0, 2-18:2, 3-16:0), lipid particle
   triglyceride (1-18:0, 2-18:2, 3-16:0) + H2O => diglyceride (1-18:0, 2-18:2) + H+ + palmitate  (lipid particle)
   Genes: RHTO_00361

160. diacylglycerol acyltransferase (1-18:0, 2-18:2, 3-18:1), lipid particle
   diglyceride (1-18:0, 2-18:2) + oleoyl-CoA => triglyceride (1-18:0, 2-18:2, 3-18:1) + coenzyme A  (lipid particle)
   Genes: RHTO_01962

161. TAG lipase (1-18:0, 2-18:2, 3-18:1), lipid particle
   triglyceride (1-18:0, 2-18:2, 3-18:1) + H2O => diglyceride (1-18:0, 2-18:2) + H+ + oleate  (lipid particle)
   Genes: RHTO_00361

162. diacylglycerol acyltransferase (1-18:0, 2-18:2, 3-16:1), lipid particle
   diglyceride (1-18:0, 2-18:2) + palmitoleoyl-CoA => coenzyme A + triglyceride (1-18:0, 2-18:2, 3-16:1)  (lipid particle)
   Genes: RHTO_01962

163. TAG lipase (1-18:0, 2-18:2, 3-16:1), lipid particle
   H2O + triglyceride (1-18:0, 2-18:2, 3-16:1) => diglyceride (1-18:0, 2-18:2) + H+ + palmitoleate  (lipid particle)
   Genes: RHTO_00361

164. diacylglycerol acyltransferase (1-18:0, 2-18:3, 3-18:0), lipid particle
   diglyceride (1-18:0, 2-18:3) + stearoyl-CoA => triglyceride (1-18:0, 2-18:3, 3-18:0) + coenzyme A  (lipid particle)
   Genes: RHTO_01962

165. TAG lipase (1-18:0, 2-18:3, 3-18:0), lipid particle
   triglyceride (1-18:0, 2-18:3, 3-18:0) + H2O => diglyceride (1-18:0, 2-18:3) + H+ + stearate  (lipid particle)
   Genes: RHTO_00361

166. DAG lipase (1-18:0, 2-18:3), lipid particle
   diglyceride (1-18:0, 2-18:3) + H2O => linolenate + H+ + 1-monoglyceride (18:0)  (lipid particle)
   Genes: RHTO_00361

167. diacylglycerol acyltransferase (1-18:0, 2-18:3, 3-16:0), lipid particle
   diglyceride (1-18:0, 2-18:3) + palmitoyl-CoA => triglyceride (1-18:0, 2-18:3, 3-16:0) + coenzyme A  (lipid particle)
   Genes: RHTO_01962

168. TAG lipase (1-18:0, 2-18:3, 3-16:0), lipid particle
   triglyceride (1-18:0, 2-18:3, 3-16:0) + H2O => diglyceride (1-18:0, 2-18:3) + H+ + palmitate  (lipid particle)
   Genes: RHTO_00361

169. diacylglycerol acyltransferase (1-18:0, 2-18:3, 3-18:1), lipid particle
   diglyceride (1-18:0, 2-18:3) + oleoyl-CoA => triglyceride (1-18:0, 2-18:3, 3-18:1) + coenzyme A  (lipid particle)
   Genes: RHTO_01962

170. TAG lipase (1-18:0, 2-18:3, 3-18:1), lipid particle
   triglyceride (1-18:0, 2-18:3, 3-18:1) + H2O => diglyceride (1-18:0, 2-18:3) + H+ + oleate  (lipid particle)
   Genes: RHTO_00361

171. diacylglycerol acyltransferase (1-18:0, 2-18:3, 3-16:1), lipid particle
   diglyceride (1-18:0, 2-18:3) + palmitoleoyl-CoA => coenzyme A + triglyceride (1-18:0, 2-18:3, 3-16:1)  (lipid particle)
   Genes: RHTO_01962

172. TAG lipase (1-18:0, 2-18:3, 3-16:1), lipid particle
   H2O + triglyceride (1-18:0, 2-18:3, 3-16:1) => diglyceride (1-18:0, 2-18:3) + H+ + palmitoleate  (lipid particle)
   Genes: RHTO_00361

173. dihydroxyacetone phosphate acyltransferase (18:0), lipid particle
   stearoyl-CoA + dihydroxyacetone phosphate => coenzyme A + acylglycerone phosphate (18:0)  (lipid particle)
   Genes: RHTO_04314

174. acyl dhap reductase (18:0), lipid particle
   H+ + NADPH + acylglycerone phosphate (18:0) => 1-acyl-sn-glycerol 3-phosphate (18:0) + NADP(+)  (lipid particle)
   Genes: RHTO_03193

175. 1-acyl-sn-glycerol-3-phosphate acyltransferase (1-18:0, 2-16:1), lipid particle
   1-acyl-sn-glycerol 3-phosphate (18:0) + palmitoleoyl-CoA => coenzyme A + phosphatidate (1-18:0, 2-16:1)  (lipid particle)
   Genes: RHTO_05332 or RHTO_06718

176. glycerol-3-phosphate acyltransferase (18:0), lipid particle
   stearoyl-CoA + glycerol 3-phosphate => coenzyme A + 1-acyl-sn-glycerol 3-phosphate (18:0)  (lipid particle)
   Genes: RHTO_04314

177. diacylglycerol acyltransferase (1-16:0, 2-18:1, 3-16:1), lipid particle
   diglyceride (1-16:0, 2-18:1) + palmitoleoyl-CoA => coenzyme A + triglyceride (1-16:0, 2-18:1, 3-16:1)  (lipid particle)
   Genes: RHTO_01962

178. TAG lipase (1-16:0, 2-18:1, 3-16:1), lipid particle
   H2O + triglyceride (1-16:0, 2-18:1, 3-16:1) => H+ + palmitoleate + diglyceride (1-16:0, 2-18:1)  (lipid particle)
   Genes: RHTO_00361

179. dihydroxyacetone phosphate acyltransferase (16:0), lipid particle
   palmitoyl-CoA + dihydroxyacetone phosphate => coenzyme A + acylglycerone phosphate (16:0)  (lipid particle)
   Genes: RHTO_04314

180. acyl dhap reductase (16:0), lipid particle
   H+ + NADPH + acylglycerone phosphate (16:0) => 1-acyl-sn-glycerol 3-phosphate (16:0) + NADP(+)  (lipid particle)
   Genes: RHTO_03193

181. 1-acyl-sn-glycerol-3-phosphate acyltransferase (1-16:0, 2-16:1), lipid particle
   1-acyl-sn-glycerol 3-phosphate (16:0) + palmitoleoyl-CoA => coenzyme A + phosphatidate (1-16:0, 2-16:1)  (lipid particle)
   Genes: RHTO_05332 or RHTO_06718

182. glycerol-3-phosphate acyltransferase (16:0), lipid particle
   palmitoyl-CoA + glycerol 3-phosphate => coenzyme A + 1-acyl-sn-glycerol 3-phosphate (16:0)  (lipid particle)
   Genes: RHTO_04314

183. fecosteryl ester hydrolase (16:1), lipid particle, EC 3.1.1.13
   H2O + fecosteryl palmitoleate => fecosterol + H+ + palmitoleate  (lipid particle)
   Genes: ODQ74851.1
   Note: Included by getModelFromHomology

184. fecosteryl ester hydrolase (18:1), lipid particle, EC 3.1.1.13
   H2O + fecosteryl oleate => fecosterol + H+ + oleate  (lipid particle)
   Genes: ODQ74851.1
   Note: Included by getModelFromHomology

185. lanosteryl ester hydrolase (16:1), lipid particle, EC 3.1.1.13
   H2O + lanosteryl palmitoleate => H+ + palmitoleate + lanosterol  (lipid particle)
   Genes: ODQ74851.1
   Note: Included by getModelFromHomology

186. lanosteryl ester hydrolase (18:1), lipid particle, EC 3.1.1.13
   H2O + lanosteryl oleate => H+ + oleate + lanosterol  (lipid particle)
   Genes: ODQ74851.1
   Note: Included by getModelFromHomology

187. zymosteryl ester hydrolase (16:1), lipid particle, EC 3.1.1.13
   H2O + zymosteryl palmitoleate => H+ + zymosterol + palmitoleate  (lipid particle)
   Genes: ODQ74851.1
   Note: Included by getModelFromHomology

188. zymosteryl ester hydrolase (18:1), lipid particle, EC 3.1.1.13
   H2O + zymosteryl oleate => H+ + zymosterol + oleate  (lipid particle)
   Genes: ODQ74851.1
   Note: Included by getModelFromHomology

189. zymosteryl ester hydrolase (16:1), cell envelope, EC 3.1.1.13
   H2O + zymosteryl palmitoleate => H+ + zymosterol + palmitoleate  (cell envelope)
   Genes: ODQ74851.1
   Note: Included by getModelFromHomology

190. zymosteryl ester hydrolase (18:1), cell envelope, EC 3.1.1.13
   H2O + zymosteryl oleate => H+ + zymosterol + oleate  (cell envelope)
   Genes: ODQ74851.1
   Note: Included by getModelFromHomology

191. Cytochrome c apocytochrome-c-lyase, EC 4.4.1.-, 4.4.1.17
   Cytochrome c <=> ferroheme b + Apocytochrome c  (mitochondrion)
   Genes: ODQ73172.1
   Note: Included by getModelFromHomology

192. (R)-Acetoin:NAD+ oxidoreductase, EC 1.1.1.303
   (R)-acetoin + NAD <=> H+ + NADH + diacetyl  (cytoplasm)
   Genes: ODQ72871.1
   Note: Included by getModelFromHomology

193. Methionine aminopeptidase 2 (MAP 2) (MetAP 2) (EC 3.4.11.18) (Peptidase M)
   H2O + Met-Ala <=> L-methionine + L-alanine  (vacuole)
   Genes: ODQ72121.1 or ODQ76070.1 or ODQ75457.1 or ODQ75457.1
   Note: Included by getModelFromHomology

194. Vacuolar aminopeptidase 1 (EC 3.4.11.22) (Aminopeptidase yscI) (Leucine aminopeptidase IV) (LAPIV) (Lysosomal aminopeptidase III) (Polypeptidase) (Vacuolar aminopeptidase I)
   H2O + Ala-Gly <=> L-alanine + L-glycine  (vacuole)
   Genes: ODQ71708.1 or ODQ73938.1 or ODQ74297.1
   Note: Included by getModelFromHomology

195. Vacuolar aminopeptidase 1 (EC 3.4.11.22) (Aminopeptidase yscI) (Leucine aminopeptidase IV) (LAPIV) (Lysosomal aminopeptidase III) (Polypeptidase) (Vacuolar aminopeptidase I)
   H2O + Ala-Leu <=> L-leucine + L-alanine  (vacuole)
   Genes: ODQ71708.1 or ODQ73938.1 or ODQ74297.1
   Note: Included by getModelFromHomology

196. NADPH2:quinone oxidoreductase, EC 1.6.5.5
   H+ + NADPH + 2 quinone <=> NADP(+) + 2 1,4-benzosemiquinone  (cytoplasm)
   Genes: ODQ70030.1 or ODQ70832.1
   Note: Included by getModelFromHomology

197. D-arabinose 1-dehydrogenase (NADP), EC 1.1.1.117
   D-arabinose + NADP(+) => D-arabinono-1,4-lactone + H+ + NADPH  (cytoplasm)
   Genes: ODQ69053.1 or ODQ70211.1 or ODQ70901.1 or ODQ71493.1 or ODQ71580.1 or ODQ73518.1 or ODQ74579.1 or ODQ75295.1 or ODQ76080.1
   Note: Included by getModelFromHomology

198. Benzil reductase ((S)-benzoin forming) IRC24 (EC 1.1.1.320) (Increased recombination centers protein 24)
   NADP(+) + (S)-benzoin <=> H+ + NADPH + benzil  (cytoplasm)
   Genes: ODQ70398.1
   Note: Included by getModelFromHomology

199. Pyridoxine:NADP+ 4-oxidoreductase, EC 1.1.1.65
   NADP(+) + pyridoxine <=> H+ + NADPH + pyridoxal  (cytoplasm)
   Genes: ODQ69572.1 or ODQ70702.1 or ODQ70925.1 or ODQ74668.1 or ODQ75474.1 or ODQ76845.1
   Note: Included by getModelFromHomology

200. pyridoxal kinase
   ATP + pyridoxal => ADP + H+ + pyridoxal 5'-phosphate  (cytoplasm)
   Genes: ODQ75807.1
   Note: Included by getModelFromHomology

201. ADP-ribose pyrophosphatase (EC 3.6.1.13) (ADP-ribose diphosphatase) (ADP-ribose phosphohydrolase) (Adenosine diphosphoribose pyrophosphatase) (ADPR-PPase)
   H2O + ADP-ribose <=> AMP + 2 H+ + D-ribofuranose 5-phosphate  (cytoplasm)
   Genes: ODQ74360.1
   Note: Included by getModelFromHomology

202. Glucosidase 2 subunit alpha (EC 3.2.1.84) (Alpha-glucosidase II subunit alpha) (Glucosidase II subunit alpha) (Reversal of TOR2 lethality protein 2)
   H2O + G00171 <=> D-glucose + G00010  (endoplasmic reticulum)
   Genes: ODQ69743.1
   Note: Included by getModelFromHomology

203. Glucosidase 2 subunit alpha (EC 3.2.1.84) (Alpha-glucosidase II subunit alpha) (Glucosidase II subunit alpha) (Reversal of TOR2 lethality protein 2)
   H2O + G00010 <=> D-glucose + G00011  (endoplasmic reticulum)
   Genes: ODQ69743.1
   Note: Included by getModelFromHomology

204. Endoplasmic reticulum mannosyl-oligosaccharide 1,2-alpha-mannosidase (EC 3.2.1.113) (ER alpha-1,2-mannosidase) (Man(9)-alpha-mannosidase), EC 3.2.1.-
   4 H2O + G00011 <=> G00012 + 4 D-mannose  (endoplasmic reticulum)
   Genes: ODQ70056.1 or ODQ74449.1
   Note: Included by getModelFromHomology

205. alpha 1,2-mannosyloligosaccharide alpha-D-mannohydrolase, EC 3.2.1.-, 3.2.1.113
   H2O + G00011 <=> G10694 + D-mannose  (endoplasmic reticulum)
   Genes: ODQ70056.1 or ODQ74449.1
   Note: Included by getModelFromHomology

206. Putative aryl-alcohol dehydrogenase AAD3 (EC 1.1.1.-)
   NAD + 3-chlorobenzyl alcohol <=> H+ + NADH + 3-chlorobenzaldehyde  (cytoplasm)
   Genes: ODQ69957.1 or ODQ70223.1 or ODQ75461.1 or ODQ75462.1 or ODQ68959.1 or ODQ70027.1 or ODQ70647.1 or ODQ71052.1 or ODQ75958.1
   Note: Included by getModelFromHomology

207. Putative aryl-alcohol dehydrogenase AAD3 (EC 1.1.1.-)
   NAD + 3-hydroxybenzyl alcohol <=> H+ + NADH + 3-hydroxybenzaldehyde  (cytoplasm)
   Genes: ODQ69957.1 or ODQ70223.1 or ODQ75461.1 or ODQ75462.1 or ODQ68959.1 or ODQ70027.1 or ODQ70647.1 or ODQ71052.1 or ODQ75958.1
   Note: Included by getModelFromHomology

208. Putative aryl-alcohol dehydrogenase AAD3 (EC 1.1.1.-)
   NAD + 3-methylbenzyl alcohol <=> H+ + NADH + 3-methylbenzaldehyde  (cytoplasm)
   Genes: ODQ69957.1 or ODQ70223.1 or ODQ75461.1 or ODQ75462.1 or ODQ68959.1 or ODQ70027.1 or ODQ70647.1 or ODQ71052.1 or ODQ75958.1
   Note: Included by getModelFromHomology

209. Putative aryl-alcohol dehydrogenase AAD3 (EC 1.1.1.-)
   NAD + 4-isopropylbenzyl alcohol <=> H+ + NADH + p-cumic aldehyde  (cytoplasm)
   Genes: ODQ69957.1 or ODQ70223.1 or ODQ75461.1 or ODQ75462.1 or ODQ68959.1 or ODQ70027.1 or ODQ70647.1 or ODQ71052.1 or ODQ75958.1
   Note: Included by getModelFromHomology

210. Putative aryl-alcohol dehydrogenase AAD3 (EC 1.1.1.-)
   NAD + 4-methylbenzyl alcohol <=> H+ + NADH + 4-methylbenzaldehyde  (cytoplasm)
   Genes: ODQ69957.1 or ODQ70223.1 or ODQ75461.1 or ODQ75462.1 or ODQ68959.1 or ODQ70027.1 or ODQ70647.1 or ODQ71052.1 or ODQ75958.1
   Note: Included by getModelFromHomology

211. Benzyl alcohol:NAD+ oxidoreductase, EC 1.1.1.-
   NAD + benzyl alcohol <=> H+ + NADH + benzaldehyde  (cytoplasm)
   Genes: ODQ69957.1 or ODQ70223.1 or ODQ75461.1 or ODQ75462.1 or ODQ68959.1 or ODQ70027.1 or ODQ70647.1 or ODQ71052.1 or ODQ75958.1
   Note: Included by getModelFromHomology

212. Glutathione-specific gamma-glutamylcyclotransferase (Gamma-GCG) (EC 4.3.2.-)
   glutathione => L-cysteinylglycine + 5-oxo-L-proline  (cytoplasm)
   Genes: ODQ76246.1
   Note: Included by getModelFromHomology

213. 5-oxo-L-proline amidohydrolase (ATP-hydrolysing), EC 3.5.2.9
   ATP + 2 H2O + 5-oxo-L-proline => ADP + H+ + L-glutamate + phosphate  (cytoplasm)
   Genes: ODQ69288.1 or ODQ69288.1 or ODQ69288.1 or ODQ69288.1
   Note: Included by getModelFromHomology

214. superoxide:superoxide oxidoreductase, EC 1.15.1.1
   2 H+ + 2 superoxide <=> hydrogen peroxide + oxygen  (mitochondrion)
   Genes: ODQ68840.1
   Note: Included by getModelFromHomology

215. S-Adenosyl-L-methionine:histone-L-lysine N6-methyltransferase, EC 2.1.1.43
   S-adenosyl-L-methionine + L-lysine-[histone] <=> H+ + S-adenosyl-L-homocysteine + N6-methyl-L-lysine-[histone]  (nucleus)
   Genes: ODQ74163.1 or ODQ70347.1
   Note: Included by getModelFromHomology

216. NADH:ferricytochrome-b5 oxidoreductase, EC 1.6.2.2
   NADH + 2 Ferricytochrome b5 <=> H+ + NAD + 2 Ferrocytochrome b5  (endoplasmic reticulum)
   Genes: ODQ69612.1 or ODQ74365.1 or ODQ75310.1 or ODQ69612.1 or ODQ74365.1 or ODQ75310.1
   Note: Included by getModelFromHomology

217. NADH-cytochrome b5 reductase 1 (EC 1.6.2.2) (Microsomal cytochrome b reductase) (P35)
   NADH + 2 Ferricytochrome b5 <=> H+ + NAD + 2 Ferrocytochrome b5  (mitochondrion)
   Genes: ODQ69612.1 or ODQ74365.1 or ODQ75310.1 or ODQ69612.1 or ODQ74365.1 or ODQ75310.1
   Note: Included by getModelFromHomology

218. Glutathione S-transferase 1 (EC 2.5.1.18) (GST-I)
   RX + glutathione <=> HX + R-S-glutathione  (endoplasmic reticulum)
   Genes: ODQ70319.1
   Note: Included by getModelFromHomology

219. Glutathione S-transferase 1 (EC 2.5.1.18) (GST-I)
   glutathione + RX <=> HX + R-S-glutathione  (cytoplasm)
   Genes: ODQ71061.1 or ODQ72798.1 or ODQ74591.1
   Note: Included by getModelFromHomology

220. threo-3-hydroxy-L-aspartate ammonia-lyase, EC 4.3.1.16
   Threo-3-hydroxy-L-aspartate <=> ammonium + oxaloacetate  (cytoplasm)
   Genes: ODQ69765.1
   Note: Included by getModelFromHomology

221. oxaloacetate carboxy-lyase (pyruvate-forming), EC 4.1.3.17, 4.1.1.3
   H+ + oxaloacetate => carbon dioxide + pyruvate  (cytoplasm)
   Genes: ODQ71088.1
   Note: Included by getModelFromHomology

222. Glutathione S-transferase omega-like 2 (EC 2.5.1.18) (Extracellular mutant protein 4) (Glutathione-dependent dehydroascorbate reductase) (EC 1.8.5.1)
   RX + glutathione <=> HX + R-S-glutathione  (peroxisome)
   Genes: ODQ71061.1 or ODQ72798.1 or ODQ74591.1
   Note: Included by getModelFromHomology

223. glutathione:dehydroascorbate oxidoreductase, EC 1.8.5.1, 2.5.1.18
   2 glutathione + dehydroascorbate <=> glutathione disulfide + ascorbate  (cytoplasm)
   Genes: ODQ71061.1 or ODQ72798.1 or ODQ74591.1
   Note: Included by getModelFromHomology

224. Glutathione S-transferase omega-like 2 (EC 2.5.1.18) (Extracellular mutant protein 4) (Glutathione-dependent dehydroascorbate reductase) (EC 1.8.5.1)
   2 glutathione + dehydroascorbate <=> glutathione disulfide + ascorbate  (peroxisome)
   Genes: ODQ71061.1 or ODQ72798.1 or ODQ74591.1
   Note: Included by getModelFromHomology

225. D-aminoacyl-tRNA deacylase (DTD) (EC 3.1.1.96) (D-tyrosyl-tRNA(Tyr) deacylase) (Gly-tRNA(Ala) deacylase) (EC 3.1.1.-)
   H2O + D-tyrosyl-tRNA(Tyr) <=> H+ + tRNA(Tyr) + D-tyrosine  (cytoplasm)
   Genes: ODQ74467.1
   Note: Included by getModelFromHomology

226. 4-nitrophenyl phosphate phosphohydrolase, EC 3.1.3.41
   H2O + 4-nitrophenyl phosphate <=> H+ + phosphate + 4-nitrophenol  (cytoplasm)
   Genes: ODQ69781.1
   Note: Included by getModelFromHomology

227. D-Iditol:NAD+ 2-oxidoreductase, EC 1.1.1.14
   NAD + L-iditol <=> H+ + L-sorbose + NADH  (cytoplasm)
   Genes: ODQ68872.1 or ODQ69370.1 or ODQ70709.1 or ODQ72102.1 or ODQ72335.1 or ODQ76829.1
   Note: Included by getModelFromHomology

228. Dolichyl-diphosphooligosaccharide--protein glycosyltransferase subunit STT3 (Oligosaccharyl transferase subunit STT3) (EC 2.4.99.18)
   Protein asparagine + G00008 <=> H+ + Dolichyl diphosphate + G00009  (endoplasmic reticulum)
   Genes: ODQ76284.1
   Note: Included by getModelFromHomology

229. Alpha-1,3/1,6-mannosyltransferase ALG2 (EC 2.4.1.132) (EC 2.4.1.257) (Asparagine-linked glycosylation protein 2) (GDP-Man:Man(1)GlcNAc(2)-PP-Dol alpha-1,3-mannosyltransferase) (GDP-Man:Man(1)GlcNAc(2)-PP-dolichol mannosyltransferase) (GDP-Man:Man(2)GlcNAc(2)-PP-Dol alpha-1,6-mannosyltransferase)
   GDP-alpha-D-mannose + G00003 <=> H+ + GDP + G00004  (endoplasmic reticulum)
   Genes: ODQ76637.1
   Note: Included by getModelFromHomology

230. GDP-D-mannose:D-Man-alpha-(1->3)-D-Man-beta-(1->4)-D-GlcNAc-beta-(1->4)-D-GlcNAc-diphosphodolichol alpha-6-mannosyltransferase, EC 2.4.1.132, 2.4.1.257
   GDP-alpha-D-mannose + G00004 <=> H+ + GDP + G00005  (endoplasmic reticulum)
   Genes: ODQ76637.1
   Note: Included by getModelFromHomology

231. 2-O-(6-phospho-alpha-D-mannosyl)-D-glycerate 6-phosphomannohydrolase, EC 3.2.1.24
   H2O + 2-O-(6-phospho-alpha-D-mannosyl)-D-glycerate => D-mannose 6-phosphate + D-Glycerate  (vacuole)
   Genes: ODQ74301.1
   Note: Included by getModelFromHomology

232. Alpha-mannosidase (EC 3.2.1.24) (Alpha-D-mannoside mannohydrolase)
   H2O + alpha-D-mannoside => alpha-D-mannopyranose + non glycosylated sugar acceptor  (vacuole)
   Genes: ODQ74301.1
   Note: Included by getModelFromHomology

233. O3-acetyl-L-serine:hydrogen-sulfide 2-amino-2-carboxyethyltransferase; O3-acetyl-L-serine acetate-lyase (adding hydrogen sulfide), EC 2.5.1.47
   O-acetyl-L-serine + hydrogen sulfide <=> acetate + L-cysteine  (mitochondrion)
   Genes: ODQ72547.1 or ODQ74746.1
   Note: Included by getModelFromHomology

234. L-cysteine:sulfur-acceptor sulfurtransferase, EC 2.8.1.7
   (sulfur carrier)-H + L-cysteine <=> L-alanine + (sulfur carrier)-SH  (mitochondrion)
   Genes: ODQ74638.1
   Note: Included by getModelFromHomology

235. CTP:phosphatidate cytidyltransferase, EC 2.7.7.41
   CTP + phosphatidate <=> diphosphate + H+ + CDP-diacylglycerol  (mitochondrion)
   Genes: ODQ70590.1
   Note: Included by getModelFromHomology

236. Putative lipoate-protein ligase A (EC 6.3.1.20) (Altered inheritance rate of mitochondria protein 22)
   ATP + H+ + (R)-Lipoate => diphosphate + Lipoyl-AMP  (cytoplasm)
   Genes: ODQ72530.1
   Note: Included by getModelFromHomology

237. [lipoyl-carrier protein]-L-lysine:lipoate ligase (AMP-forming), EC 6.3.1.20
   ATP + (R)-Lipoate + Apoprotein => AMP + diphosphate + Protein N6-(lipoyl)lysine  (cytoplasm)
   Genes: ODQ72530.1
   Note: Included by getModelFromHomology

238. Deaminated glutathione amidase (dGSH amidase) (EC 3.5.1.-) (Nitrilase homolog 1)
   H2O + N-(4-oxoglutarate)-L-cysteinylglycine <=> 2-oxoglutarate + L-cysteinylglycine  (mitochondrion)
   Genes: ODQ71585.1
   Note: Included by getModelFromHomology

239. nucleoside-triphosphate diphosphohydrolase, EC 3.6.1.9
   H2O + ribonucleoside 5'-triphosphate => diphosphate + H+ + ribonucleoside 5'-phosphate  (cytoplasm)
   Genes: ODQ71636.1
   Note: Included by getModelFromHomology

240. Inosine triphosphate pyrophosphatase (ITPase) (Inosine triphosphatase) (EC 3.6.1.9) (Hydroxylaminopurine sensitivity protein 1) (Non-canonical purine NTP pyrophosphatase) (Non-standard purine NTP pyrophosphatase) (Nucleoside-triphosphate diphosphatase) (Nucleoside-triphosphate pyrophosphatase) (NTPase)
   dATP + H2O => dAMP + diphosphate + H+  (cytoplasm)
   Genes: ODQ71636.1
   Note: Included by getModelFromHomology

241. deoxyadenylate kinase
   ATP + dAMP <=> ADP + dADP  (cytoplasm)
   Genes: ODQ74429.1
   Note: Identified from homology to Yarrowia lipolytica

242. DNA pseudoreaction
   0.0032422 dAMP + 0.0028752 dCMP + 0.0028752 dGMP + 0.0032422 dTMP => DNA  (cytoplasm)
   Note: Modeling reaction

243. biomass pseudoreaction
   129.7 ATP + 129.7 H2O + 0.00099 riboflavin + 0.02 sulphate + lipid + 1e-06 heme a + protein + carbohydrate + RNA + DNA => 129.7 ADP + 129.7 H+ + 129.7 phosphate + biomass  (cytoplasm)
   Note: Modeling reaction

244. 2'-Deoxyguanosine 5'-triphosphate diphosphohydrolase, EC 3.6.1.19, 3.6.1.9
   dGTP + H2O => dGMP + diphosphate + H+  (cytoplasm)
   Genes: ODQ71636.1
   Note: Included by getModelFromHomology

245. dTTP diphosphohydrolase, EC 3.6.1.9
   dTTP + H2O => diphosphate + dTMP + H+  (cytoplasm)
   Genes: ODQ71636.1
   Note: Included by getModelFromHomology

246. Inosine triphosphate pyrophosphatase (ITPase) (Inosine triphosphatase) (EC 3.6.1.9) (Hydroxylaminopurine sensitivity protein 1) (Non-canonical purine NTP pyrophosphatase) (Non-standard purine NTP pyrophosphatase) (Nucleoside-triphosphate diphosphatase) (Nucleoside-triphosphate pyrophosphatase) (NTPase)
   H2O + 2'-deoxyribonucleoside 5'-triphosphate <=> diphosphate + H+ + 2'-deoxyribonucleoside 5'-phosphate  (cytoplasm)
   Genes: ODQ71636.1
   Note: Included by getModelFromHomology

247. diphthine:ammonia ligase (AMP-forming), EC 6.3.1.14
   ammonium + ATP + Peptide diphthine => AMP + diphosphate + H+ + Peptide diphthamide  (cytoplasm)
   Genes: ODQ72991.1
   Note: Included by getModelFromHomology

248. octanoyl-[acp]:protein N6-octanoyltransferase, EC 2.3.1.181
   octanoyl-ACP + Apoprotein <=> ACP1 + Protein N6-(octanoyl)lysine  (mitochondrion)
   Genes: ODQ73839.1
   Note: Included by getModelFromHomology

249. lipoyl-[acp]:protein N6-lipoyltransferase, EC 2.3.1.181
   Apoprotein + Lipoyl-[acp] <=> ACP1 + Protein N6-(lipoyl)lysine  (mitochondrion)
   Genes: ODQ73839.1
   Note: Included by getModelFromHomology

250. protein N6-(octanoyl)lysine:sulfur sulfurtransferase, EC 2.8.1.8
   2 S-adenosyl-L-methionine + Protein N6-(octanoyl)lysine + 2 Sulfur donor <=> 2 L-methionine + Protein N6-(lipoyl)lysine + 2 5'-Deoxyadenosine  (mitochondrion)
   Genes: ODQ73835.1
   Note: Included by getModelFromHomology

251. octanoyl-[acp]:sulfur sulfurtransferase, EC 2.8.1.8
   octanoyl-ACP + 2 S-adenosyl-L-methionine + 2 Sulfur donor <=> 2 L-methionine + Lipoyl-[acp] + 2 5'-Deoxyadenosine  (mitochondrion)
   Genes: ODQ73835.1
   Note: Included by getModelFromHomology

252. ATP:D-fructose-6-phosphate 2-phosphotransferase, EC 2.7.1.105, 3.1.3.46
   ATP + beta-D-Fructose 6-phosphate => ADP + beta-D-fructose 2,6-bisphosphate + H+  (cytoplasm)
   Genes: ODQ72753.1 or ODQ76712.1
   Note: Included by getModelFromHomology

253. Glycolate:NAD+ oxidoreductase, EC 1.1.1.26
   NAD + glycolate <=> glyoxylate + H+ + NADH  (cytoplasm)
   Genes: ODQ68964.1 or ODQ70189.1 or ODQ70722.1 or ODQ70964.1 or ODQ73623.1
   Note: Included by getModelFromHomology

254. Dol-P-Man:Man(7)GlcNAc(2)-PP-Dol alpha-1,6-mannosyltransferase (EC 2.4.1.260) (Asparagine-linked glycosylation protein 12) (Dolichyl-P-Man:Man(7)GlcNAc(2)-PP-dolichyl-alpha-1,6-mannosyltransferase) (Extracellular mutant protein 39) (Mannosyltransferase ALG12)
   dolichyl D-mannosyl phosphate + G10596 <=> dolichyl phosphate + G10597  (endoplasmic reticulum)
   Genes: ODQ72479.1
   Note: Included by getModelFromHomology

255. UDP-N-acetyl-D-glucosamine:dolichyl-phosphate N-acetyl-D-glucosamine phosphotransferase, EC 2.7.8.15
   dolichyl phosphate + UDP-N-acetyl-alpha-D-glucosamine <=> N-Acetyl-D-glucosaminyldiphosphodolichol + UMP  (endoplasmic reticulum)
   Genes: ODQ70604.1
   Note: Included by getModelFromHomology

256. dolichyl beta-D-glucosyl phosphate:D-Man-alpha-(1->2)-D-Man-alpha-(1->2)-D-Man-alpha-(1->3)-[D-Man-alpha-(1->2)-D-Man-alpha-(1->3)-[D-Man-alpha-(1->2)-D-Man-alpha-(1->6)]-D-Man-alpha-(1->6)]-D-Man-beta-(1->4)-D-GlcNAc-beta-(1->4)-D-GlcNAc-diphosphodolichol alpha-1,3-glucosyltransferase, EC 2.4.1.267
   Dolichyl beta-D-glucosyl phosphate + G00007 <=> dolichyl phosphate + H+ + G10598  (endoplasmic reticulum)
   Genes: ODQ75052.1
   Note: Included by getModelFromHomology

257. dolichyl beta-D-glucosyl phosphate:D-Glc-alpha-(1->3)-D-Man-alpha-(1->2)-D-Man-alpha-(1->2)-D-Man-alpha-(1->3)-[D-Man-alpha-(1->2)-D-Man-alpha-(1->3)-[D-Man-alpha-(1->2)-D-Man-alpha-(1->6)]-D-Man-alpha-(1->6)]-D-Man-beta-(1->4)-D-GlcNAc-beta-(1->4)-D-GlcNAc-diphosphodolichol alpha-1,3-glucosyltransferase, EC 2.4.1.265
   Dolichyl beta-D-glucosyl phosphate + G10598 <=> dolichyl phosphate + H+ + G10599  (endoplasmic reticulum)
   Genes: ODQ71135.1
   Note: Included by getModelFromHomology

258. UDPglucose:dolichyl-phosphate beta-D-glucosyltransferase, EC 2.4.1.117
   dolichyl phosphate + UDP-D-glucose <=> UDP + Dolichyl beta-D-glucosyl phosphate  (endoplasmic reticulum)
   Genes: ODQ72108.1
   Note: Included by getModelFromHomology

259. sucrose glucohydrolase, EC 3.2.1.10
   H2O + sucrose <=> D-fructose + D-glucose  (cytoplasm)
   Genes: ODQ68842.1 or ODQ69164.1 or ODQ69382.1 or ODQ69915.1 or ODQ69958.1 or ODQ71069.1 or ODQ71836.1 or ODQ72872.1 or ODQ72902.1 or ODQ73295.1 or ODQ75363.1
   Note: Included by getModelFromHomology

260. Isomaltose 6-alpha-D-glucanohydrolase, EC 3.2.1.10
   H2O + Isomaltose <=> D-glucose + alpha-D-Glucose  (cytoplasm)
   Genes: ODQ68842.1 or ODQ69164.1 or ODQ69382.1 or ODQ69915.1 or ODQ69958.1 or ODQ71069.1 or ODQ71836.1 or ODQ72872.1 or ODQ72902.1 or ODQ73295.1 or ODQ75363.1
   Note: Included by getModelFromHomology

261. Dextrin 6-alpha-D-glucanohydrolase, EC 3.2.1.10
   2 H2O + Dextrin <=> 2 D-glucose  (cytoplasm)
   Genes: ODQ68842.1 or ODQ69164.1 or ODQ69382.1 or ODQ69915.1 or ODQ69958.1 or ODQ71069.1 or ODQ71836.1 or ODQ72872.1 or ODQ72902.1 or ODQ73295.1 or ODQ75363.1
   Note: Included by getModelFromHomology

262. Oligo-1,6-glucosidase IMA2 (EC 3.2.1.10) (Alpha-glucosidase) (Isomaltase 2)
   H2O + Starch <=> 2 alpha-D-Glucose  (cytoplasm)
   Genes: ODQ68842.1 or ODQ69164.1 or ODQ69382.1 or ODQ69915.1 or ODQ69958.1 or ODQ71069.1 or ODQ71836.1 or ODQ72872.1 or ODQ72902.1 or ODQ73295.1 or ODQ75363.1
   Note: Included by getModelFromHomology

263. Iron sulfur cluster assembly protein 2, mitochondrial (Iron sulfur cluster scaffold protein 2)
   S-sulfanyl-[L-cysteine desulfurase] + [disordered-form [Fe-S] cluster scaffold protein] => S-sulfanyl-[cysteine desulfurase]-[disordered-form scaffold protein] complex  (mitochondrion)
   Genes: ODQ69728.1
   Note: Included by getModelFromHomology

264. ethyl acetate-hydrolyzing esterase, EC 3.1.-.-
   H2O + ethyl acetate => acetate + ethanol + H+  (cytoplasm)
   Genes: ODQ73206.1
   Note: Identified from homology to Yarrowia lipolytica

265. isoamyl acetate-hydrolyzing esterase, EC 3.1.-.-
   H2O + isoamyl acetate => acetate + H+ + isoamylol  (cytoplasm)
   Genes: ODQ73206.1
   Note: Identified from homology to Yarrowia lipolytica

266. isobutyl acetate-hydrolyzing esterase, EC 3.1.-.-
   H2O + isobutyl acetate => acetate + H+ + isobutanol  (cytoplasm)
   Genes: ODQ73206.1
   Note: Identified from homology to Yarrowia lipolytica

267. fumarate(2-) exchange
   fumarate =>  (extracellular)
   Genes: ODQ74192.1 or ODQ75268.1 or ODQ74192.1 or ODQ75268.1
   Note: Identified from homology to Yarrowia lipolytica

268. protein pseudoreaction
   0.10414 Ala-tRNA(Ala) + 0.10175 Arg-tRNA(Arg) + 0.096821 Asn-tRNA(Asn) + 0.10047 Asp-tRNA(Asp) + 0.054971 Cys-tRNA(Cys) + 0.094792 Gln-tRNA(Gln) + 0.10089 Glu-tRNA(Glu) + 0.10213 Gly-tRNA(Gly) + 0.079754 His-tRNA(His) + 0.10142 Ile-tRNA(Ile) + 0.10443 Leu-tRNA(Leu) + 0.09822 Lys-tRNA(Lys) + 0.083867 Met-tRNA(Met) + 0.095289 Phe-tRNA(Phe) + 0.098385 Pro-tRNA(Pro) + 0.104 Ser-tRNA(Ser) + 0.10183 Thr-tRNA(Thr) + 0.058942 Trp-tRNA(Trp) + 0.089852 Tyr-tRNA(Tyr) + 0.10335 Val-tRNA(Val) => 0.10414 tRNA(Ala) + 0.10175 tRNA(Arg) + 0.096821 tRNA(Asn) + 0.10047 tRNA(Asp) + 0.054971 tRNA(Cys) + 0.094792 tRNA(Gln) + 0.10089 tRNA(Glu) + 0.10213 tRNA(Gly) + 0.079754 tRNA(His) + 0.10142 tRNA(Ile) + 0.10443 tRNA(Leu) + 0.09822 tRNA(Lys) + 0.083867 tRNA(Met) + 0.095289 tRNA(Phe) + 0.098385 tRNA(Pro) + 0.104 tRNA(Ser) + 0.10183 tRNA(Thr) + 0.058942 tRNA(Trp) + 0.089852 tRNA(Tyr) + 0.10335 tRNA(Val) + protein  (cytoplasm)
   Note: Modeling reaction

269. RNA pseudoreaction
   0.010401 AMP + 0.010349 CMP + 0.010388 GMP + 0.010398 UMP => RNA  (cytoplasm)
   Note: Modeling reaction

270. non-growth associated maintenance reaction
   ATP + H2O => ADP + H+ + phosphate  (cytoplasm)
   Note: Modeling reaction

271. CDP-diacylglycerol synthase (1-16:0, 2-18:1), mitochondrial membrane
   CTP + H+ + phosphatidate (1-16:0, 2-18:1) <=> diphosphate + CDP-diacylglycerol (1-16:0, 2-18:1)  (mitochondrial membrane)
   Genes: RHTO_01718

272. CL synthase (1-16:0, 2-18:1, 3-16:0, 4-18:1), mitochondrial membrane
   CDP-diacylglycerol (1-16:0, 2-18:1) + phosphatidylglycerol (1-16:0, 2-18:1) => H+ + CMP + cardiolipin (1-16:0, 2-18:1, 3-16:0, 4-18:1)  (mitochondrial membrane)
   Genes: RHTO_02172

273. CL (1-16:0, 2-18:1, 3-16:0, 4-18:1) phospholipase (1-position), mitochondrial membrane
   cardiolipin (1-16:0, 2-18:1, 3-16:0, 4-18:1) + H2O => H+ + palmitate + monolysocardiolipin (2-18:1, 3-16:0, 4-18:1)  (mitochondrial membrane)

274. MLCL (2-18:1, 3-16:0, 4-18:1):PC (1-16:0, 2-18:1) acyltransferase, mitochondrial membrane
   phosphatidylcholine (1-16:0, 2-18:1) + monolysocardiolipin (2-18:1, 3-16:0, 4-18:1) <=> cardiolipin (1-18:1, 2-18:1, 3-16:0, 4-18:1) + 1-acylglycerophosphocholine (16:0)  (mitochondrial membrane)
   Genes: RHTO_01948

275. CL (1-18:1, 2-18:1, 3-16:0, 4-18:1) phospholipase (3-position), mitochondrial membrane
   H2O + cardiolipin (1-18:1, 2-18:1, 3-16:0, 4-18:1) => H+ + palmitate + monolysocardiolipin (1-18:1, 2-18:1, 4-18:1)  (mitochondrial membrane)